KBase model GCF_001302585.1: Nicotinate and nicotinamide metabolism
Organism: Kibdelosporangium phytohabitans
16 reactions and 23 genes.
The model file names no subsystems; reactions are grouped by the subsystem or pathway that their identifiers have in BiGG, VMH, KEGG or MetaCyc, so a group may be only a fragment of its pathway.

reaction | equation | compartment | EC | gene rule | PMID
NADPH:NAD+ oxidoreductase (B-specific) | NAD + NADPH ⇌ NADH + NADP | cytosol | 1.6.1.1, 1.6.1.2, 1.6.1.3 | AOZ06_RS45915 or (AOZ06_RS12420 and AOZ06_RS12425) or AOZ06_RS12430 | -
ATP:NAD+ 2'-phosphotransferase | ATP + NAD ⇌ NADP + ADP + H+ | cytosol | 2.7.1.23 | AOZ06_RS15420 and AOZ06_RS20760 | -
L-aspartate:oxygen oxidoreductase | O2 + L-Aspartate → H2O2 + H+ + Iminoaspartate | cytosol | 1.4.3.16 | AOZ06_RS05125 and AOZ06_RS43485 | -
glycerone phosphate:iminosuccinate alkyltransferase (cyclizing) | Glycerone-phosphate + Iminoaspartate → 2 H2O + Phosphate + Quinolinate | cytosol | 2.5.1.72 | AOZ06_RS05120 and AOZ06_RS43490 | -
Nicotinate-nucleotide:pyrophosphate phosphoribosyltransferase (carboxylating) | H+ + PRPP + Quinolinate → CO2 + PPi + Nicotinate ribonucleotide | cytosol | 2.4.2.19 | AOZ06_RS43480 and AOZ06_RS05130 | -
Nicotinate D-ribonucleotide phosphohydrolase | H2O + Nicotinate ribonucleotide → Phosphate + Nicotinate D-ribonucleoside | cytosol | 3.1.3.5 | AOZ06_RS18495 and AOZ06_RS01065 and AOZ06_RS39855 and AOZ06_RS30960 and AOZ06_RS01070 | -
Nicotinate D-ribonucleoside:orthophosphate ribosyltransferase | Phosphate + Nicotinate D-ribonucleoside ⇌ H+ + Niacin + Ribose 1-phosphate | cytosol | 2.4.2.1 | AOZ06_RS48585 | -
Nicotinate D-ribonucleotide:diphosphate phosphoribosyltransferase | PPi + Nicotinate ribonucleotide ⇌ PRPP + Niacin | cytosol | 2.4.2.11 | AOZ06_RS09740 | -
N-Ribosylnicotinamide:orthophosphate ribosyltransferase | Phosphate + N-Ribosylnicotinamide ⇌ H+ + Nicotinamide + Ribose 1-phosphate | cytosol | 2.4.2.1 | AOZ06_RS48585 | -
Nicotinamide amidohydrolase | H2O + Nicotinamide → NH3 + Niacin | cytosol | 3.5.1.19, 3.5.1.4 | AOZ06_RS09735 | -
ATP:nicotinamide-nucleotide adenylyltransferase | ATP + Nicotinate ribonucleotide ⇌ PPi + Deamido-NAD | cytosol | 2.7.7.1, 2.7.7.18 | AOZ06_RS11735 | -
Deamido-NAD+:L-glutamine amido-ligase (AMP-forming) | H2O + ATP + L-Glutamine + Deamido-NAD → NAD + PPi + AMP + L-Glutamate + 2 H+ | cytosol | 6.3.5.1 | AOZ06_RS07545 | -
deamido-NAD+:ammonia ligase (AMP-forming) | ATP + NH3 + Deamido-NAD → NAD + PPi + AMP + 2 H+ | cytosol | 6.3.1.5, 6.3.5.1 | AOZ06_RS07545 | -
Nicotinamide ribonucleotide phosphohydrolase | H2O + Nicotinamide ribonucleotide → Phosphate + N-Ribosylnicotinamide | cytosol | 3.1.3.5 | AOZ06_RS18495 and AOZ06_RS01065 and AOZ06_RS39855 and AOZ06_RS30960 and AOZ06_RS01070 | -
ATP:N-ribosylnicotinamide 5'-phosphotransferase | ATP + N-Ribosylnicotinamide ⇌ ADP + H+ + Nicotinamide ribonucleotide | cytosol | 2.7.1.22 | AOZ06_RS36950 | -
ATP:nicotinamide-nucleotide adenylyltransferase | ATP + Nicotinamide ribonucleotide ⇌ NAD + PPi | cytosol | 2.7.7.1, 2.7.7.18 | AOZ06_RS36950 | -